# Cardiolipin Biosynthesis CL(18:1(11Z)/16:1(9Z)/18:1(9Z)/18:1(11Z)) (SMP0093939, PW094960)

Organism: Rattus norvegicus
Category: Metabolic

## Description
Cardiolipin (CL) is an important component of the inner mitochondrial membrane where it constitutes about 20% of the total lipid composition. It is essential for the optimal function of numerous enzymes that are involved in mitochondrial energy metabolism (Wikipedia). Cardiolipin biosynthesis occurs mainly in the mitochondria, but there also exists an alternative synthesis route for CDP-diacylglycerol that takes place in the endoplasmic reticulum. This second route may supplement this pathway. All membrane-localized enzymes are coloured dark green in the image. First, dihydroxyacetone phosphate (or glycerone phosphate) from glycolysis is used by the cytosolic enzyme glycerol-3-phosphate dehydrogenase [NAD(+)] to synthesize sn-glycerol 3-phosphate. Second, the mitochondrial outer membrane enzyme glycerol-3-phosphate acyltransferase esterifies an acyl-group to the sn-1 position of sn-glycerol 3-phosphate to form 1-acyl-sn-glycerol 3-phosphate (lysophosphatidic acid or LPA). Third, the enzyme 1-acyl-sn-glycerol-3-phosphate acyltransferase converts LPA into phosphatidic acid (PA or 1,2-diacyl-sn-glycerol 3-phosphate) by esterifying an acyl-group to the sn-2 position of the glycerol backbone. PA is then transferred to the inner mitochondrial membrane to continue cardiolipin synthesis. Fourth, magnesium-dependent phosphatidate cytidylyltransferase catalyzes the conversion of PA into CDP-diacylglycerol. Fifth, CDP-diacylglycerol--glycerol-3-phosphate 3-phosphatidyltransferase synthesizes phosphatidylglycerophosphate (PGP). Sixth, phosphatidylglycerophosphatase and protein-tyrosine phosphatase dephosphorylates PGP to form phosphatidylglycerol (PG). Last, cardiolipin synthase catalyzes the synthesis of cardiolipin by transferring a phosphatidyl group from a second CDP-diacylglycerol to PG. It requires a divalent metal cation cofactor.

## Proteins
Phosphatidate cytidylyltransferase (Cds2, G3V8W2); Phosphatidylglycerophosphatase and protein-tyrosine phosphatase 1 (Ptpmt1, G3V7B6); CDP-diacylglycerol--glycerol-3-phosphate 3-phosphatidyltransferase (Pgs1, D4A5W8); Cardiolipin synthase (CMP-forming) (Crls1, Q5U2V5); Glycerol-3-phosphate dehydrogenase [NAD(+)] (Gpd1l, D3ZAP9); Glycerol-3-phosphate acyltransferase 2, mitochondrial (Gpat2, D3ZI76); 1-acylglycerol-3-phosphate O-acyltransferase 1

## Metabolites
CDP-DG(18:1(11Z)/16:1(9Z)); CDP-DG(18:1(9Z)/18:1(11Z)); CL(18:1(11Z)/16:1(9Z)/18:1(9Z)/18:1(11Z)); Coenzyme A; Cytidine monophosphate; Cytidine triphosphate; Dihydroxyacetone phosphate; Glycerol 3-phosphate; Hydrogen Ion; LPA(18:1(11Z)/0:0); NAD; NADH; PA(18:1(11Z)/16:1(9Z)); PG(18:1(11Z)/16:1(9Z)); PGP(18:1(11Z)/16:1(9Z)); Palmitoleyl-CoA; Phosphate; Pyrophosphate; Water; cis-Vaccenoyl-CoA

## Reactions
1. NADH + Dihydroxyacetone phosphate + Hydrogen Ion => NAD + Glycerol 3-phosphate; catalysed by Glycerol-3-phosphate dehydrogenase [NAD(+)], cytoplasmic (Gpd1l)
2. Glycerol 3-phosphate + cis-Vaccenoyl-CoA => Coenzyme A + LPA(18:1(11Z)/0:0); catalysed by Glycerol-3-phosphate acyltransferase 2, mitochondrial (Gpat2)
3. Palmitoleyl-CoA + LPA(18:1(11Z)/0:0) => Coenzyme A + PA(18:1(11Z)/16:1(9Z)); catalysed by 1-acylglycerol-3-phosphate O-acyltransferase 1
4. Transport: PA(18:1(11Z)/16:1(9Z)) [Mitochondrial Outer Membrane] => PA(18:1(11Z)/16:1(9Z)) [Mitochondrial Inner Membrane]
5. Cytidine triphosphate + PA(18:1(11Z)/16:1(9Z)) => CDP-DG(18:1(11Z)/16:1(9Z)) + Pyrophosphate; catalysed by Phosphatidate cytidylyltransferase (Cds2); EC 2.7.7.41
6. CDP-DG(18:1(11Z)/16:1(9Z)) + Glycerol 3-phosphate => Cytidine monophosphate + PGP(18:1(11Z)/16:1(9Z)); catalysed by CDP-diacylglycerol--glycerol-3-phosphate 3-phosphatidyltransferase (Pgs1); EC 2.7.8.5
7. Water + PGP(18:1(11Z)/16:1(9Z)) => PG(18:1(11Z)/16:1(9Z)) + Phosphate; catalysed by Phosphatidylglycerophosphatase and protein-tyrosine phosphatase 1 (Ptpmt1)
8. PG(18:1(11Z)/16:1(9Z)) + CDP-DG(18:1(9Z)/18:1(11Z)) => Cytidine monophosphate + CL(18:1(11Z)/16:1(9Z)/18:1(9Z)/18:1(11Z)); catalysed by Cardiolipin synthase (CMP-forming) (Crls1)

## Linked pathways
Glycolysis via Dihydroxyacetone phosphate